EMBL GEMs Kytococcus sedentarius DSM 20547: Amino acids and related molecules
Organism: Kytococcus sedentarius DSM 20547
6 reactions and 3 genes.
The model file names no subsystems; reactions are grouped by the subsystem or pathway that their identifiers have in BiGG, VMH, KEGG or MetaCyc, so a group may be only a fragment of its pathway.

reaction | equation | compartment | EC | gene rule | PMID
IZPN_1: Imidazolonepropionase | H2O + 4-Imidazolone-5-propanoate -> N-Formimidoyl-L-glutamate | cytosol | 3.5.2, 3.5.2.7 | WP_012801935.1 | -
PRAMPC_1: Phosphoribosyl AMP cyclohydrolase | H+ + H2O + 1-(5-Phosphoribosyl)-AMP -> 1-(5-Phosphoribosyl)-5-[(5-phosphoribosylamino)methylideneamino]imidazole-4-carboxamide | cytosol | 3.5.4.19 | WP_015778964.1 | -
RHCYS: 5 deoxyribos 5 ylhomocysteinase | H2O + S-Ribosyl-L-homocysteine -> L-Homocysteine + D-Ribose | cytosol | 4.4.1.21 | - | -
SHSL3: O succinylhomoserine lyase  methanethiol | O-Succinyl-L-homoserine + Methanethiol -> H+ + L-Methionine + Succinate | cytosol | 4.2.99.9 | - | -
ORNTA_1: Ornithine transaminase | 2-Oxoglutarate + L Ornithine -> L-Glutamate + L-Glutamate 5-semialdehyde | cytosol | 2.6.1.13 | WP_081439841.1 | -
ORNTAC_1: Ornithine transacetylase | N2-Acetyl-L-ornithine + L-Glutamate <-> N-Acetyl-L-glutamate + L Ornithine | cytosol | 2.3.1.35 | - | -

Genes: WP_012801935.1, WP_081439841.1, WP_015778964.1